One subsystem of Methanobrevibacter_SEED_model (itsamit/Type-2-diabetes), a genome-scale metabolic model of an organism or community that the file does not name: 10 reactions and 7 genes.
The model file names no subsystems; reactions are grouped by the subsystem or pathway that their identifiers have in BiGG, VMH, KEGG or MetaCyc, so a group may be only a fragment of its pathway.

1. ATP phosphoribosyltransferase, EC 2.4.2.17
   PRPP + ATP -> PPi + H+ + Phosphoribosyl-ATP  (cytosol_0)

2. Phosphoribosyl-ATP pyrophosphohydrolase, EC 3.6.1.31
   H2O + Phosphoribosyl-ATP -> PPi + 2 H+ + Phosphoribosyl-AMP  (cytosol_0)
   Genes: fig|6666666.858544.peg.1104 and fig|6666666.858544.peg.1184

3. 1-(5-phospho-D-ribosyl)-AMP 1,6-hydrolase, EC 3.5.4.19
   H2O + Phosphoribosyl-AMP <-> phosphoribosylformiminoaicar-phosphate  (cytosol_0)
   Genes: fig|6666666.858544.peg.1104 and fig|6666666.858544.peg.1184

4. N 5 Phospho D ribosylformimino 5 amino 1 5 phospho D ribosyl 4 imidazolecarboxamide ketol isomerase, EC 5.3.1.16
   H+ + phosphoribosylformiminoaicar-phosphate <-> phosphoribulosylformimino-AICAR-phosphate  (cytosol_0)
   Genes: fig|6666666.858544.peg.860

5. Imidazole-glycerol-3-phosphate synthase, EC 2.4.2.-, 4.1.3.-, 4.3.2.10
   L-Glutamine + phosphoribulosylformimino-AICAR-phosphate -> L-Glutamate + 2 H+ + D-erythro-imidazol-glycerol-phosphate + AICAR  (cytosol_0)
   Genes: (unknown gene and fig|6666666.858544.peg.1365) or fig|6666666.858544.peg.1792

6. Histidinol-phosphate aminotransferase, EC 2.6.1.9
   L-histidinol-phosphate + 2-Oxoglutarate <-> imidazole acetol-phosphate + L-Glutamate  (cytosol_0)

7. D-erythro-1-(Imidazol-4-yl)glycerol 3-phosphate hydro-lyase, EC 4.2.1.19
   D-erythro-imidazol-glycerol-phosphate -> H2O + imidazole acetol-phosphate  (cytosol_0)
   Genes: fig|6666666.858544.peg.1208

8. Histidinol-phosphatase, EC 3.1.3.15
   H2O + L-histidinol-phosphate <-> Phosphate + L-Histidinol  (cytosol_0)

9. L-Histidinol:NAD+ oxidoreductase, EC 1.1.1.23
   NAD + L-Histidinol <-> NADH + H+ + L-Histidinal  (cytosol_0)
   Genes: fig|6666666.858544.peg.1240 or fig|6666666.858544.peg.1240

10. L-Histidinal:NAD+ oxidoreductase, EC 1.1.1.23
   H2O + NAD + L-Histidinal -> NADH + 2 H+ + L-Histidine  (cytosol_0)
   Genes: fig|6666666.858544.peg.1240 or fig|6666666.858544.peg.1240

Subsystem: Histidine metabolism